AGORA2 Stenotrophomonas maltophilia EPM1: Arginine and proline metabolism
Organism: Stenotrophomonas maltophilia EPM1
33 reactions and 48 genes.

reaction | equation | compartment | EC | gene rule | PMID
1-Pyrroline-4-hydroxy-2-carboxylate aminohydrolase (decyclizing) | 1-Pyrroline-4-hydroxy-2-carboxylate + H2O + H+ <-> 2,5-Dioxopentanoate + Ammonium | cytosol | 3.5.4.22 | EPM1_RS17655 | -
5-deoxyadenosine nuclosidase | 5-Deoxyadenosine + H2O -> 5-deoxyribose + Adenine | cytosol | - | - | -
acetylglutamate kinase | N-acetyl-L-glutamate(2-) + ATP -> N-acetyl-L-gamma-glutamyl phosphate(3-) + ADP | cytosol | 2.7.2.8 | (WP_005414007.1 or EPM1_RS06535) or (EPM1_RS06535 or WP_005414007.1) | -
N-acetylornithine carbamoyltransferase | N(2)-acetyl-L-ornithine + Carbamoyl phosphate -> N-Acetyl-L-citrulline + phosphate | cytosol | 2.1.3.9 | EPM1_RS06520 or (WP_005414341.1 or EPM1_RS04110) | -
acetylornithine transaminase | N(2)-acetyl-L-ornithine + 2-Oxoglutarate <-> 2-acetamido-5-oxopentanoate + L-glutamate | cytosol | 2.6.1.11 | EPM1_RS03835 or K7574_RS17005 [WP_005414378.1] or EPM1_RS12140 | -
glutamate 5-kinase | ATP + L-glutamate -> ADP + L-Glutamate 5-phosphate | cytosol | 2.7.2.11 | EPM1_RS06560 or WP_005414002.1 | -
Glutamate-5-semialdehyde dehydrogenase, reversible | L-Glutamate 5-phosphate + H+ + NADPH <-> L-Glutamate 5-semialdehyde + NADP+ + phosphate | cytosol | 1.2.1.41 | EPM1_RS06565 | -
Adenosylmethionine Decarboxylase | S-Adenosyl-L-methionine + H+ -> S-Adenosylmethioninamine + CO2 | cytosol | 4.1.1.50 | EPM1_RS01825 | -
amidase | 4-Guanidinobutanamide + H2O -> 4-Guanidinobutanoate + Ammonium | cytosol | 3.5.1.4 | EPM1_RS06690 or EPM1_RS12010 | -
4-Guanidinobutanoate amidinohydrolase | 4-Guanidinobutanoate + H2O <-> 4-Aminobutanoate + Urea | cytosol | - | WP_005413761.1 or EPM1_RS08130 or EPM1_RS03000 | -
L-Arginine:glycine amidinotransferase | 4-Aminobutanoate + L-arginine <-> 4-Guanidinobutanoate + Ornithine | cytosol | - | EPM1_RS17145 or K7574_RS03740 [WP_005408155.1] | -
urease | H2O + 2 H+ + Urea -> CO2 + 2 Ammonium | cytosol | 3.5.1.5 | EPM1_RS12010 | -
amidase | H2O + 2-Phenylacetamide -> Ammonium + phenylacetate | cytosol | 3.5.1.4 | EPM1_RS12010 or EPM1_RS06690 | -
amidase | Acetamide + H2O -> Acetate + Ammonium | cytosol | 3.5.1.4 | EPM1_RS06690 or EPM1_RS12010 | -
amidase | Acrylamide + H2O -> acrylate + Ammonium | cytosol | 3.5.1.4 | EPM1_RS12010 or EPM1_RS06690 | -
arginine decarboxylase | L-arginine + H+ -> agmatinium(2+) + CO2 | cytosol | 4.1.1.19 | EPM1_RS01565 or WP_005414729.1 | -
Agmantine deiminase | agmatinium(2+) + H2O -> N-Carbamoylputrescine + Ammonium | cytosol | 3.5.3.12 | EPM1_RS12005 or WP_005413039.1 or WP_005413885.1 or EPM1_RS07360 | -
Arginine racemase | L-arginine <-> D-arginine | cytosol | - | EPM1_RS05220 | -
Creatinine iminohydrolase | creatinine + H2O + H+ <-> N-Methylhydantoin + Ammonium | cytosol | - | EPM1_RS17630 or EPM1_RS02475 | -
L-Erythro-4-Hydroxyglutamate:2-Oxoglutarate Aminotransferase | 2-Oxoglutarate + erythro-4-hydroxy-L-glutamate(1-) -> 4-hydroxy-2-oxoglutarate(2-) + L-glutamate | cytosol | 2.6.1.1 | WP_005411793.1 or WP_005414526.1 | -
2-dehydro-3-deoxy-phosphogluconate aldolase | 4-hydroxy-2-oxoglutarate(2-) <-> glyoxylate + Pyruvate | cytosol | 4.1.2.14 | ((WP_005411798.1 or EPM1_RS20235 or EPM1_RS12515) and (WP_005411798.1 or EPM1_RS20235 or EPM1_RS12515)) or (EPM1_RS12515 or WP_005411798.1 or EPM1_RS20235) | -
gamma-glutamyl-gamma aminobutyric acid dehydrogenase | gamma-glutamyl-gamma-butyraldehyde + H2O + NADP+ <-> gamma-glutamyl-gamma aminobutyric acid + 2 H+ + NADPH | cytosol | 1.2.1.- | EPM1_RS13750 or (EPM1_RS05915 or K7574_RS14520 [WP_005410484.1]) | -
Gamma-glutamyl-gamma aminobutyric acid dehydrogenase, NAD | gamma-glutamyl-gamma-butyraldehyde + H2O + NAD+ <-> gamma-glutamyl-gamma aminobutyric acid + 2 H+ + NADH | cytosol | 1.2.1.- | EPM1_RS13750 or (EPM1_RS05915 or K7574_RS14520 [WP_005410484.1]) | -
Glutathionylspermidine synthetase | ATP + Reduced glutathione + Spermidine -> ADP + Glutathionylspermidine + H+ + phosphate | cytosol | 6.3.1.8 | WP_005414817.1 | -
5-Methylthioadenosine Phosphorylase | 5-Methylthioadenosine + phosphate -> 5-Methylthio-5-deoxy-D-ribose 1-phosphate + Adenine | cytosol | 2.4.2.28 | K7574_RS15355 [WP_005410591.1] | -
5-Methylthioribose-1-Phosphate Isomerase | 5-Methylthio-5-deoxy-D-ribose 1-phosphate <-> 5-Methylthio-5-deoxy-D-ribulose 1-phosphate | cytosol | 5.3.1.23 | mtnA [WP_005413901.1] or EPM1_RS07280 | -
5-Methylthio-5-Deoxy-D-Ribulose 1-Phosphate Dehydratase | 5-Methylthio-5-deoxy-D-ribulose 1-phosphate -> 2,3-diketo-5-methylthio-1-phosphopentane + H2O | cytosol | 4.2.1.109 | EPM1_RS11195 or WP_032967162.1 | -
L-ProlineNADP+ 5-oxidoreductase | NADP+ + L-proline <-> 1-Pyrroline-5-carboxylate + 2 H+ + NADPH | cytosol | 1.5.1.2 | proC [WP_005408367.1] or EPM1_RS15715 | -
L-ProlineNAD+ 5-Oxidoreductase | NAD+ + L-proline -> 1-Pyrroline-5-carboxylate + 2 H+ + NADH | cytosol | 1.5.1.2, 1.5.99.8 | proC [WP_005408367.1] or EPM1_RS15715 | -
Proline Dehydrogenase | FAD + L-proline -> 1-Pyrroline-5-carboxylate + FADH2 + H+ | cytosol | 1.5.-.-, 1.5.99.8 | EPM1_RS18865 | -
Proline dehydrogenase (trans-4-Hydroxy-L-proline) | trans-4-hydroxy-L-proline + FAD <-> L-1-Pyrroline-3-hydroxy-5-carboxylate + FADH2 + H+ | cytosol | 1.5.99.8 | EPM1_RS18865 | -
Spermidine:putrescine 4-aminobutyltransferase | Putrescine + Spermidine <-> trimethylenediaminium + Homospermidine | cytosol | - | EPM1_RS04955 or K7574_RS16240 [WP_005410771.1] | -
Putrescine:putrescine 4-aminobutyltransferase (ammonia-forming) | 2 Putrescine <-> Homospermidine + Ammonium | cytosol | - | EPM1_RS04955 | -